UDP-alpha-D-glucose biosynthesis I in an organism or community that the file does not name
Subsystem of filtered-Reactions.tbl (DriesClose/Validation-PaRMMoSaHN), a genome-scale metabolic model of an organism or community that the file does not name. It holds 5 reactions and 4 genes.

1. alpha-D-Glucose 1-phosphate 1,6-phosphomutase, EC 5.4.2.2, 2.7.5.1
   Glucose-1-phosphate <-> D-glucose-6-phosphate  (cytosol)
   Genes: OCPOBL_27330

2. D-Ribose 1,5-phosphomutase, EC 5.4.2.7, 2.7.5.6
   Ribose 1-phosphate <-> ribose-5-phosphate  (cytosol)
   Genes: OCPOBL_01115 or OCPOBL_11070 or OCPOBL_15870 or OCPOBL_27330

3. alpha-D-Hexose 1-phosphate 1,6-phosphomutase, EC 5.4.2.2, 2.7.5.1
   alpha-D-Hexose 1-phosphate <-> alpha-D-Hexose 6-phosphate  (cytosol)
   Genes: OCPOBL_27330

4. alpha-D-glucose 1,6-phosphomutase, EC 5.4.2.2, 2.7.5.1
   Glucose-1-phosphate <-> beta-D-Glucose 6-phosphate  (cytosol)
   Genes: OCPOBL_27330

5. D-Ribose 1,5-phosphomutase, EC 5.4.2.7, 2.7.5.6
   Ribose 1-phosphate <-> alpha-D-Ribose 5-phosphate  (cytosol)
   Genes: OCPOBL_01115 or OCPOBL_11070 or OCPOBL_15870 or OCPOBL_27330

Genes: OCPOBL_27330, OCPOBL_01115, OCPOBL_11070, OCPOBL_15870